Pathway: 2-Oxocarboxylic acid metabolism - Aeoliella mucimassa
KEGG pathway amuc01210
Organism: Aeoliella mucimassa (Prokaryotes > Bacteria > Planctomycetota > Aeoliella)
Genes are placed on KEGG's reference pathway by orthology. The organism may not use every step.
Only part of this genome's gene assignments is listed here.
Class: Pathway map

Valine/isoleucine biosynthesis, pyruvate => valine / 2-oxobutanoate => isoleucine (module M00019, complete in this genome)
1. Pyruvate => (S)-2-Acetolactate. (S)-2-Acetolactate + CO2 <=> 2 Pyruvate (R00226, EC 2.2.1.6). Catalysed by acetolactate synthase I/II/III large subunit: ilvB1 (Pan181_49110); acetolactate synthase I/III small subunit: ilvH (Pan181_48810).
2. (S)-2-Acetolactate <=> 3-Hydroxy-3-methyl-2-oxobutanoic acid (R05071, EC 1.1.1.86). Catalysed by ketol-acid reductoisomerase: ilvC (Pan181_48820).
3. 3-Hydroxy-3-methyl-2-oxobutanoic acid => (R)-2,3-Dihydroxy-3-methylbutanoate. (R)-2,3-Dihydroxy-3-methylbutanoate + NADP+ <=> 3-Hydroxy-3-methyl-2-oxobutanoic acid + NADPH + H+ (R04440, EC 1.1.1.86). Catalysed by ketol-acid reductoisomerase: ilvC.
- Alternative to steps 2-3: (S)-2-Acetolactate => (R)-2,3-Dihydroxy-3-methylbutanoate. (R)-2,3-Dihydroxy-3-methylbutanoate + NADP+ <=> (S)-2-Acetolactate + NADPH + H+ (R04439, EC 1.1.1.86). Catalysed by ketol-acid reductoisomerase: ilvC.
4. (R)-2,3-Dihydroxy-3-methylbutanoate => 3-Methyl-2-oxobutanoic acid. (R)-2,3-Dihydroxy-3-methylbutanoate <=> 3-Methyl-2-oxobutanoic acid + H2O (R04441, EC 4.2.1.9). Catalysed by dihydroxy-acid dehydratase: ilvD (Pan181_11240).
5. 3-Methyl-2-oxobutanoic acid <=> L-Valine. L-Valine + 2-Oxoglutarate <=> 3-Methyl-2-oxobutanoic acid + L-Glutamate (R01214, EC 2.6.1.42). Catalysed by branched-chain amino acid aminotransferase: ilvE_1 (Pan181_18390), ilvE_2 (Pan181_39490).
6. New starting compound: 2-Oxobutanoate => (S)-2-Aceto-2-hydroxybutanoate. Pyruvate + 2-Oxobutanoate <=> (S)-2-Aceto-2-hydroxybutanoate + CO2 (R08648, EC 2.2.1.6). Catalysed by acetolactate synthase I/II/III large subunit: ilvB1; acetolactate synthase I/III small subunit: ilvH.
7. (S)-2-Aceto-2-hydroxybutanoate <=> (R)-3-Hydroxy-3-methyl-2-oxopentanoate (R05069, EC 1.1.1.86). Catalysed by ketol-acid reductoisomerase: ilvC.
8. (R)-3-Hydroxy-3-methyl-2-oxopentanoate => (R)-2,3-Dihydroxy-3-methylpentanoate. (R)-2,3-Dihydroxy-3-methylpentanoate + NADP+ <=> (R)-3-Hydroxy-3-methyl-2-oxopentanoate + NADPH + H+ (R05068, EC 1.1.1.86). Catalysed by ketol-acid reductoisomerase: ilvC.
9. (R)-2,3-Dihydroxy-3-methylpentanoate => (S)-3-Methyl-2-oxopentanoic acid. (R)-2,3-Dihydroxy-3-methylpentanoate <=> (S)-3-Methyl-2-oxopentanoic acid + H2O (R05070, EC 4.2.1.9). Catalysed by dihydroxy-acid dehydratase: ilvD.
10. (S)-3-Methyl-2-oxopentanoic acid <=> L-Isoleucine. L-Isoleucine + 2-Oxoglutarate <=> (S)-3-Methyl-2-oxopentanoic acid + L-Glutamate (R02199, EC 2.6.1.42). Catalysed by branched-chain amino acid aminotransferase: ilvE_1, ilvE_2.

Citrate cycle, first carbon oxidation, oxaloacetate => 2-oxoglutarate (module M00010, complete in this genome)
1. Oxaloacetate + Acetyl-CoA => Citrate. Citrate + CoA <=> Acetyl-CoA + H2O + Oxaloacetate (R00351, EC 2.3.3.1). Catalysed by citrate synthase: gltA2 (Pan181_20160).
2. Citrate => Isocitrate. Citrate <=> cis-Aconitate + H2O (R01325, EC 4.2.1.3). Catalysed by aconitate hydratase A / 2-methylisocitrate dehydratase: acn (Pan181_25080). Then: Isocitrate <=> cis-Aconitate + H2O (R01900, EC 4.2.1.3). Catalysed by aconitate hydratase A / 2-methylisocitrate dehydratase: acn. Alternatively: Citrate <=> Isocitrate (R01324, EC 4.2.1.3). Catalysed by aconitate hydratase A / 2-methylisocitrate dehydratase: acn.
3. Isocitrate => 2-Oxoglutarate. Isocitrate + NADP+ <=> Oxalosuccinate + NADPH + H+ (R01899, EC 1.1.1.42). Catalysed by isocitrate dehydrogenase: icd_2 (Pan181_35570). Then: Oxalosuccinate <=> 2-Oxoglutarate + CO2 (R00268, EC 1.1.1.42). Catalysed by isocitrate dehydrogenase: icd_2. Alternatively: Isocitrate + NADP+ <=> 2-Oxoglutarate + CO2 + NADPH + H+ (R00267, EC 1.1.1.42). Catalysed by isocitrate dehydrogenase: icd_2. Alternatively: Isocitrate + NAD+ <=> 2-Oxoglutarate + CO2 + NADH + H+ (R00709, EC 1.1.1.41). Catalysed by isocitrate dehydrogenase (NAD+): icd_1 (Pan181_24490).

Ornithine biosynthesis, glutamate => ornithine (module M00028, complete in this genome)
1. L-Glutamate => N-Acetyl-L-glutamate. Acetyl-CoA + L-Glutamate <=> CoA + N-Acetyl-L-glutamate (R00259, EC 2.3.1.1). Catalysed by glutamate N-acetyltransferase / amino-acid N-acetyltransferase: argJ (Pan181_41340).
2. N-Acetyl-L-glutamate => N-Acetyl-L-glutamate 5-phosphate. ATP + N-Acetyl-L-glutamate <=> ADP + N-Acetyl-L-glutamate 5-phosphate (R02649, EC 2.7.2.8). Catalysed by acetylglutamate kinase: argB (Pan181_48830).
3. N-Acetyl-L-glutamate 5-phosphate => N-Acetyl-L-glutamate 5-semialdehyde. N-Acetyl-L-glutamate 5-semialdehyde + Orthophosphate + NADP+ <=> N-Acetyl-L-glutamate 5-phosphate + NADPH + H+ (R03443, EC 1.2.1.38). Catalysed by N-acetyl-gamma-glutamyl-phosphate reductase: argC (Pan181_41350).
4. N-Acetyl-L-glutamate 5-semialdehyde => N-Acetylornithine. N-Acetylornithine + 2-Oxoglutarate <=> N-Acetyl-L-glutamate 5-semialdehyde + L-Glutamate (R02283, EC 2.6.1.11). Catalysed by acetylornithine/N-succinyldiaminopimelate aminotransferase: argD (Pan181_48840).
5. N-Acetylornithine => L-Ornithine. N-Acetylornithine + L-Glutamate <=> L-Ornithine + N-Acetyl-L-glutamate (R02282, EC 2.3.1.35). Catalysed by glutamate N-acetyltransferase / amino-acid N-acetyltransferase: argJ.

Leucine biosynthesis, 2-oxoisovalerate => 2-oxoisocaproate (module M00432, complete in this genome)
1. 3-Methyl-2-oxobutanoic acid + Acetyl-CoA => alpha-Isopropylmalate. alpha-Isopropylmalate + CoA <=> Acetyl-CoA + 3-Methyl-2-oxobutanoic acid + H2O (R01213, EC 2.3.3.13). Catalysed by 2-isopropylmalate synthase: leuA_1 (Pan181_14490), leuA_2 (Pan181_41310).
2. alpha-Isopropylmalate => (2R,3S)-3-Isopropylmalate. alpha-Isopropylmalate <=> 2-Isopropylmaleate + H2O (R03968, EC 4.2.1.33). Catalysed by 3-isopropylmalate/(R)-2-methylmalate dehydratase large subunit: leuC (Pan181_20060); 3-isopropylmalate/(R)-2-methylmalate dehydratase small subunit: leuD1 (Pan181_20070). Then: (2R,3S)-3-Isopropylmalate <=> 2-Isopropylmaleate + H2O (R04001, EC 4.2.1.33). Catalysed by 3-isopropylmalate/(R)-2-methylmalate dehydratase large subunit: leuC; 3-isopropylmalate/(R)-2-methylmalate dehydratase small subunit: leuD1.
3. (2R,3S)-3-Isopropylmalate => 4-Methyl-2-oxopentanoate. (2R,3S)-3-Isopropylmalate + NAD+ <=> (2S)-2-Isopropyl-3-oxosuccinate + NADH + H+ (R04426, EC 1.1.1.85). Catalysed by 3-isopropylmalate dehydrogenase: leuB (Pan181_18290). Then: 4-Methyl-2-oxopentanoate + CO2 <=> (2S)-2-Isopropyl-3-oxosuccinate (R01652). Non-enzymatic.

Pyruvate oxidation, pyruvate => acetyl-CoA (module M00307, complete in this genome)
1. Pyruvate + Thiamin diphosphate => 2-(alpha-Hydroxyethyl)thiamine diphosphate. Pyruvate + Thiamin diphosphate <=> 2-(alpha-Hydroxyethyl)thiamine diphosphate + CO2 (R00014, EC 1.2.4.1, 2.2.1.6). Catalysed by pyruvate dehydrogenase E1 component: aceE (Pan181_06820); acetolactate synthase I/II/III large subunit: ilvB1; acetolactate synthase I/III small subunit: ilvH.
2. 2-(alpha-Hydroxyethyl)thiamine diphosphate + Enzyme N6-(lipoyl)lysine <=> [Dihydrolipoyllysine-residue acetyltransferase] S-acetyldihydrolipoyllysine + Thiamin diphosphate (R03270, EC 1.2.4.1). Catalysed by pyruvate dehydrogenase E1 component: aceE.
3. [Dihydrolipoyllysine-residue acetyltransferase] S-acetyldihydrolipoyllysine => Acetyl-CoA + Enzyme N6-(dihydrolipoyl)lysine. Acetyl-CoA + Enzyme N6-(dihydrolipoyl)lysine <=> CoA + [Dihydrolipoyllysine-residue acetyltransferase] S-acetyldihydrolipoyllysine (R02569, EC 2.3.1.12). Catalysed by pyruvate dehydrogenase E2 component (dihydrolipoyllysine-residue acetyltransferase): pdhC (Pan181_06830).
- Alternative to steps 1-3: Pyruvate => Acetyl-CoA. Pyruvate + CoA + NAD+ <=> Acetyl-CoA + CO2 + NADH + H+ (R00209, EC 1.2.1.104). Catalysed by pyruvate dehydrogenase E1 component: aceE; dihydrolipoyl dehydrogenase: lpdA (Pan181_06810), lpd3 (Pan181_11730); pyruvate dehydrogenase E2 component (dihydrolipoyllysine-residue acetyltransferase): pdhC. Alternatively: 2 Reduced ferredoxin + Acetyl-CoA + CO2 + 2 H+ <=> 2 Oxidized ferredoxin + Pyruvate + CoA (R01196, EC 1.2.7.1, 1.2.7.11). Catalysed by 2-oxoglutarate/2-oxoacid ferredoxin oxidoreductase subunit alpha: korA (Pan181_49170); 2-oxoglutarate/2-oxoacid ferredoxin oxidoreductase subunit beta: korB (Pan181_49180); pyruvate-ferredoxin/flavodoxin oxidoreductase: nifJ (Pan181_30320). Alternatively: Pyruvate + CoA + Oxidized flavodoxin <=> Acetyl-CoA + CO2 + Reduced flavodoxin (R10866, EC 1.2.8.1). Catalysed by pyruvate-ferredoxin/flavodoxin oxidoreductase: nifJ.
4. Enzyme N6-(dihydrolipoyl)lysine => Enzyme N6-(lipoyl)lysine. Enzyme N6-(dihydrolipoyl)lysine + NAD+ <=> Enzyme N6-(lipoyl)lysine + NADH + H+ (R07618, EC 1.8.1.4). Catalysed by dihydrolipoyl dehydrogenase: lpdA, lpd3.

Isoleucine biosynthesis, pyruvate => 2-oxobutanoate (module M00535, partly present)
1. Pyruvate => (R)-2-Methylmalate. Reaction R07399.
2. (R)-2-Methylmalate => 2-Methylmaleate. (R)-2-Methylmalate <=> 2-Methylmaleate + H2O (R03896, EC 4.2.1.35). Catalysed by 3-isopropylmalate/(R)-2-methylmalate dehydratase large subunit: leuC; 3-isopropylmalate/(R)-2-methylmalate dehydratase small subunit: leuD1.
3. 2-Methylmaleate => D-erythro-3-Methylmalate. 2-Methylmaleate + H2O <=> D-erythro-3-Methylmalate (R03898, EC 4.2.1.35). Catalysed by 3-isopropylmalate/(R)-2-methylmalate dehydratase large subunit: leuC; 3-isopropylmalate/(R)-2-methylmalate dehydratase small subunit: leuD1.
4. D-erythro-3-Methylmalate => 2-Oxobutanoate. 2-Oxobutanoate + CO2 + NADH + H+ <=> D-erythro-3-Methylmalate + NAD+ (R00994, EC 1.1.1.85). Catalysed by 3-isopropylmalate dehydrogenase: leuB.

Further reactions
- L-Aspartate => 4-Phospho-L-aspartate. ATP + L-Aspartate <=> ADP + 4-Phospho-L-aspartate (R00480, EC 2.7.2.4). Catalysed by aspartate kinase: lysC (Pan181_40610).
- 4-Phospho-L-aspartate => L-Aspartate 4-semialdehyde. L-Aspartate 4-semialdehyde + Orthophosphate + NADP+ <=> 4-Phospho-L-aspartate + NADPH + H+ (R02291, EC 1.2.1.11). Catalysed by aspartate-semialdehyde dehydrogenase: asd (Pan181_20390).
- Links 2-Oxoglutarate + L-Phenylalanine and L-Glutamate + Phenylpyruvate. L-Phenylalanine + 2-Oxoglutarate <=> Phenylpyruvate + L-Glutamate (R00694, EC 2.6.1.1). Catalysed by aspartate aminotransferase: aspC_1 (Pan181_05110).
- Links 2-Oxoglutarate + L-Tyrosine and L-Glutamate + 3-(4-Hydroxyphenyl)pyruvate. L-Tyrosine + 2-Oxoglutarate <=> 3-(4-Hydroxyphenyl)pyruvate + L-Glutamate (R00734, EC 2.6.1.1). Catalysed by aspartate aminotransferase: aspC_1.
- 2-Oxoglutarate => Succinyl-CoA. 2 Reduced ferredoxin + Succinyl-CoA + CO2 + 2 H+ <=> 2 Oxidized ferredoxin + 2-Oxoglutarate + CoA (R01197, EC 1.2.7.11, 1.2.7.3). Catalysed by 2-oxoglutarate/2-oxoacid ferredoxin oxidoreductase subunit alpha: korA; 2-oxoglutarate/2-oxoacid ferredoxin oxidoreductase subunit beta: korB.
- 2-Oxoglutarate => Succinyl-CoA. 2-Oxoglutarate + CoA + NAD+ <=> Succinyl-CoA + CO2 + NADH + H+ (R08549, EC 1.2.1.105). Catalysed by 2-oxoglutarate dehydrogenase E1 component: sucA (Pan181_11750); dihydrolipoyl dehydrogenase: lpdA, lpd3; 2-oxoglutarate dehydrogenase E2 component (dihydrolipoamide succinyltransferase): sucB (Pan181_11740).
- 2-Oxoadipate => Glutaryl-CoA. 2-Oxoadipate + CoA + NAD+ <=> Glutaryl-CoA + CO2 + NADH + H+ (R01933, EC 1.2.1.-). Catalysed by dihydrolipoyl dehydrogenase: lpdA, lpd3; 2-oxoglutarate dehydrogenase E2 component (dihydrolipoamide succinyltransferase): sucB.
- 3-Methyl-2-oxobutanoic acid => 2-Methylpropanoyl-CoA. 3-Methyl-2-oxobutanoic acid + CoA + NAD+ <=> 2-Methylpropanoyl-CoA + CO2 + NADH + H+ (R01210, EC 1.2.1.25). Catalysed by dihydrolipoyl dehydrogenase: lpdA, lpd3.
- 2-Oxobutanoate <=> (S)-2-Aminobutanoate. (S)-2-Aminobutanoate + 2-Oxoglutarate <=> 2-Oxobutanoate + L-Glutamate (R10991, EC 2.6.1.42). Catalysed by branched-chain amino acid aminotransferase: ilvE_1, ilvE_2.
- (S)-3-Methyl-2-oxopentanoic acid => (S)-2-Methylbutanoyl-CoA. (S)-3-Methyl-2-oxopentanoic acid + CoA + NAD+ <=> (S)-2-Methylbutanoyl-CoA + CO2 + NADH + H+ (R03171, EC 1.2.1.25). Catalysed by dihydrolipoyl dehydrogenase: lpdA, lpd3.
- Oxaloacetate <=> L-Aspartate. L-Aspartate + 2-Oxoglutarate <=> Oxaloacetate + L-Glutamate (R00355, EC 2.6.1.1). Catalysed by aspartate aminotransferase: aspC_1.
- alpha-Isopropylmalate => (2R,3S)-3-Isopropylmalate. (2R,3S)-3-Isopropylmalate <=> alpha-Isopropylmalate (R10170, EC 4.2.1.33). Catalysed by 3-isopropylmalate/(R)-2-methylmalate dehydratase large subunit: leuC; 3-isopropylmalate/(R)-2-methylmalate dehydratase small subunit: leuD1.
- (2R,3S)-3-Isopropylmalate => 4-Methyl-2-oxopentanoate. (2R,3S)-3-Isopropylmalate + NAD+ <=> 4-Methyl-2-oxopentanoate + CO2 + NADH + H+ (R10052, EC 1.1.1.85). Catalysed by 3-isopropylmalate dehydrogenase: leuB.
- 4-Methyl-2-oxopentanoate <=> L-Leucine. L-Leucine + 2-Oxoglutarate <=> 4-Methyl-2-oxopentanoate + L-Glutamate (R01090, EC 2.6.1.42). Catalysed by branched-chain amino acid aminotransferase: ilvE_1, ilvE_2.
- 4-Methyl-2-oxopentanoate => 3-Methylbutanoyl-CoA. 4-Methyl-2-oxopentanoate + CoA + NAD+ <=> 3-Methylbutanoyl-CoA + CO2 + NADH + H+ (R01651, EC 1.2.1.25). Catalysed by dihydrolipoyl dehydrogenase: lpdA, lpd3.
- L-Alanine <=> Pyruvate. L-Alanine + Glyoxylate <=> Pyruvate + Glycine (R00369, EC 2.6.1.44). Catalysed by alanine-glyoxylate transaminase / serine-glyoxylate transaminase / serine-pyruvate transaminase: pucG (Pan181_34160).
- 2-(2'-Methylthio)ethylmalic acid <=> 3-(2'-Methylthio)ethylmalic acid (R08620, EC 4.2.1.170). Catalysed by 3-isopropylmalate/(R)-2-methylmalate dehydratase large subunit: leuC.
- Links 2-Oxo-5-methylthiopentanoic acid and Homomethionine. 2-Oxo-5-methylthiopentanoic acid + L-Amino acid <=> Homomethionine + 2-Oxo acid (R08622, EC 2.6.1.-). Catalysed by branched-chain amino acid aminotransferase: ilvE_1, ilvE_2.
- 2-(3'-Methylthio)propylmalic acid <=> 3-(3'-Methylthio)propylmalic acid (R08624, EC 4.2.1.170). Catalysed by 3-isopropylmalate/(R)-2-methylmalate dehydratase large subunit: leuC.
- Links 2-Oxo-6-methylthiohexanoic acid and Dihomomethionine. 2-Oxo-6-methylthiohexanoic acid + L-Amino acid <=> Dihomomethionine + 2-Oxo acid (R08626, EC 2.6.1.-). Catalysed by branched-chain amino acid aminotransferase: ilvE_1, ilvE_2.
- 2-(4'-Methylthio)butylmalic acid <=> 3-(4'-Methylthio)butylmalic acid (R08628, EC 4.2.1.170). Catalysed by 3-isopropylmalate/(R)-2-methylmalate dehydratase large subunit: leuC.
- 2-(5'-Methylthio)pentylmalic acid <=> 3-(5'-Methylthio)pentylmalic acid (R08634, EC 4.2.1.170). Catalysed by 3-isopropylmalate/(R)-2-methylmalate dehydratase large subunit: leuC.
- 2-(6'-Methylthio)hexylmalic acid <=> 3-(6'-Methylthio)hexylmalic acid (R08641, EC 4.2.1.170). Catalysed by 3-isopropylmalate/(R)-2-methylmalate dehydratase large subunit: leuC.
- 2-(7'-Methylthio)heptylmalic acid <=> 3-(7'-Methylthio)heptylmalic acid (R08645, EC 4.2.1.170). Catalysed by 3-isopropylmalate/(R)-2-methylmalate dehydratase large subunit: leuC.

Modules complete in this genome
- Valine/isoleucine biosynthesis, pyruvate => valine / 2-oxobutanoate => isoleucine (M00019)
- Ornithine biosynthesis, glutamate => ornithine (M00028)
- Citrate cycle, first carbon oxidation, oxaloacetate => 2-oxoglutarate (M00010)
- Citrate cycle, second carbon oxidation, 2-oxoglutarate => oxaloacetate (M00011)
- Leucine biosynthesis, 2-oxoisovalerate => 2-oxoisocaproate (M00432)
- Pyruvate oxidation, pyruvate => acetyl-CoA (M00307)
